One subsystem of combined_model_with_databases_subs (diCenzo-Lab/011_2023_Soybean_FBA), a genome-scale metabolic model of an organism or community that the file does not name: 3 reactions and 23 genes.

1. Shoot R ATP-CITRATE-PRO-S--LYASE-RXN c
   Shoot_MNXM12 + Shoot_MNXM131 + Shoot_MNXM1 + Shoot_MNXM3 → Shoot_MNXM21 + Shoot_MNXM46 + Shoot_MNXM7 + Shoot_MNXM9  (cytosol)
   Genes: Shoot_GN7V-40936 or Shoot_GN7V-45274 or Shoot_GN7V-48631 or Shoot_GN7V-53058 or Shoot_GN7V-53768 or Shoot_GN7V-57385 or Shoot_GN7V-58292 or Shoot_GN7V-59896 or Shoot_GN7V-60578 or Shoot_GN7V-62431 or Shoot_GN7V-63846
   Rhea 21160; KEGG R00352

2. Root R ATP-CITRATE-PRO-S--LYASE-RXN c
   Root_MNXM12 + Root_MNXM131 + Root_MNXM1 + Root_MNXM3 → Root_MNXM21 + Root_MNXM46 + Root_MNXM7 + Root_MNXM9  (cytosol)
   Genes: Root_GN7V-40936 or Root_GN7V-45274 or Root_GN7V-48631 or Root_GN7V-53058 or Root_GN7V-53768 or Root_GN7V-57385 or Root_GN7V-58292 or Root_GN7V-59896 or Root_GN7V-60578 or Root_GN7V-62431 or Root_GN7V-63846
   Rhea 21160; KEGG R00352

3. Nodule R ATP-CITRATE-PRO-S--LYASE-RXN c
   Nodule_MNXM12 + Nodule_MNXM131 + Nodule_MNXM1 + Nodule_MNXM3 → Nodule_MNXM21 + Nodule_MNXM46 + Nodule_MNXM7 + Nodule_MNXM9  (cytosol)
   Genes: Nodule_GN7V-48631
   Rhea 21160; KEGG R00352

Subsystem: Citrate cycle (TCA cycle) rn00720 Carbon fixation pathways in prokaryotes rn01100 Metabolic pathways rn01110 Biosynthesis of secondary metabolites rn01120 Microbial metabolism in diverse environments rn01200 Carbon metabolism MODULE M00173 Reductive citrate cycle (Arnon-Buchanan cycle)